Aromatic Compound degradation in an organism or community that the file does not name
Subsystem of SRR9205562.asm1 (Gibbons-Lab/2021_microbiome_course_data), a genome-scale metabolic model of an organism or community that the file does not name. It holds 6 reactions and 3 genes.
The model file names no subsystems; reactions are grouped by the subsystem or pathway that their identifiers have in BiGG, VMH, KEGG or MetaCyc, so a group may be only a fragment of its pathway.

reaction | equation | compartment | EC | gene rule | PMID
Benzoate CoA ligase | ATP + Benzoate + CoA + 4 H+ → AMP + Benzoyl-CoA + Diphosphate | cytosol | 6.2.1.25 | k141_93_408 | -
Benzoylsuccinyl-CoA thiolase | CoA + 4 H+ + O-Succinylbenzoyl-CoA ⇌ Benzoyl-CoA + Succinyl-CoA | cytosol | - | - | -
Succinyl:benzoate CoA transferase | Benzoate + 4 H+ + Succinyl-CoA ⇌ Benzoyl-CoA + Succinate | cytosol | - | k141_95_205 | -
Succinyl:4-hydroxybenzoate CoA transferase | 4-Hydroxybenzoate + Succinyl-CoA ⇌ 4 hydroxybenoyl CoA + Succinate | cytosol | - | k141_95_205 | -
4-hydroxybenzoate--coenzyme A ligase | 4-Hydroxybenzoate + ATP + CoA → 4 hydroxybenoyl CoA + AMP + Diphosphate | cytosol | 6.2.1.27 | k141_93_408 | -
2-[hydroxy(phenyl)methyl]-succinyl-CoA dehydrogenase | (Hydroxymethylphenyl)succinyl-CoA + NAD+ ⇌ H+ + NADH + O-Succinylbenzoyl-CoA | cytosol | - | k141_95_244 | -